One subsystem of Path2Models BMID000000142427, a genome-scale metabolic model of Azotobacter vinelandii CA: 1 reaction and 4 genes.
The model assigns no subsystems; reactions are grouped by the KEGG pathway of their KEGG reaction, so a group may be only a fragment of its pathway. Arrows are two-way because the pipeline did not curate directions.

- H(+) + malonyl-CoA(5-) + ADP + phosphate <-> acetyl-CoA(4-) + ATP + bicarbonate in the intracellular. Acetyl-CoA:carbon-dioxide ligase (ADP-forming) (EC 6.4.1.2), encoded by AvCA_06950 or AvCA_06960 or AvCA_34190 or AvCA_38830. KEGG R00742.

Genes: AvCA_06950, AvCA_06960, AvCA_34190, AvCA_38830

Subsystem: Aflatoxin biosynthesis